Generated by homology with MetaCyc database (JunGeng/Microbiota-D3): pyruvate fermentation to butanol I
Organism: Pyramidobacter piscolens W5455
4 reactions and 5 genes.

1. butanol dehydrogenase;butyraldehyde reductase
   butan-1-ol + NAD+ <-> butan-1-al + NADH + H+  (system)
   Genes: WP_009165439.1

2. butyryl-CoA dehydrogenase;butanoyl-CoA dehydrogenase, EC 1.3.8.1
   butanoyl-CoA + ETF-Oxidized + H+ <-> crotonyl-CoA + ETF-Reduced  (system)
   Genes: WP_009165378.1
   Evidence: PMID 13130521, 13319294, 13130522, 7601336

3. pyruvate synthase;pyruvate:ferredoxin oxidoreductase;pyruvate ferredoxin oxidoreductase;pyruvate-ferredoxin oxidoreductase, EC 1.2.7.1
   CoA + 2 Oxidized-ferredoxins + pyruvate <-> acetyl-CoA + CO2 + H+ + 2 Reduced-ferredoxins  (system)
   Genes: WP_009164326.1 or nifJ

4. acetyl-CoA C-acetyltransferase;acetoacetyl-CoA thiolase;acetyl-CoA acetyltransferase;acetoacetyl-CoA beta-ketothiolase, EC 2.3.1.9
   2 acetyl-CoA <-> acetoacetyl-CoA + CoA  (system)
   Genes: WP_009165453.1